One subsystem of Post-synaptic neuron GSMM (SchroederLabWSU/ecMMU1868-TPS), a genome-scale metabolic model of Mus musculus: 2837 reactions and 84 genes (part 1 of 19).

1. Formation of 7-Hydroxy-Octanoate
   H+ + NADPH + Oxygen + Octanoate (N-C8:0) + 0.910841 prot_standard → 7-Hydroxy-Octanoate + H2O + NADP+  (cytoplasm)

2. Aldehyde dehydrogenase (pristanal, NAD)
   H2O + NAD+ + Pristanal + 5.12172 prot_B1ATI0 → 2 H+ + NADH + Pristanic Acid  (cytoplasm)
   Genes: Aldh3a2

3. Fatty-acid--CoA ligase
   ATP + CoA + Pristanic Acid + 5.5421 prot_O35488 → AMP + Diphosphate + Pristanoyl Coenzyme A  (cytoplasm)
   Genes: Slc27a2

4. Absorption Or Uptake of 13-Docosenoic Acid into Cells
   ATP [cytoplasm] + CoA [cytoplasm] + 13-Docosenoate [extracellular] + 9.46053 prot_Q3TN26 [cytoplasm] → AMP [cytoplasm] + 13-Docosenoyl Coenzyme A [cytoplasm] + Diphosphate [cytoplasm]
   Genes: Slc27a1

5. Absorption Or Uptake of 13-Docosenoic Acid into Cells
   ATP [cytoplasm] + CoA [cytoplasm] + 13-Docosenoate [extracellular] + 5.5421 prot_O35488 [cytoplasm] → AMP [cytoplasm] + 13-Docosenoyl Coenzyme A [cytoplasm] + Diphosphate [cytoplasm]
   Genes: Slc27a2

6. Absorption Or Uptake of 13-Docosenoic Acid into Cells
   ATP [cytoplasm] + CoA [cytoplasm] + 13-Docosenoate [extracellular] + 8.94403 prot_O88561 [cytoplasm] → AMP [cytoplasm] + 13-Docosenoyl Coenzyme A [cytoplasm] + Diphosphate [cytoplasm]
   Genes: Slc27a3

7. Absorption Or Uptake of 13-Docosenoic Acid into Cells
   ATP [cytoplasm] + CoA [cytoplasm] + 13-Docosenoate [extracellular] + 0.43945 prot_Q91VE0 [cytoplasm] → AMP [cytoplasm] + 13-Docosenoyl Coenzyme A [cytoplasm] + Diphosphate [cytoplasm]
   Genes: Slc27a4

8. Absorption Or Uptake of 13-Docosenoic Acid into Cells
   ATP [cytoplasm] + CoA [cytoplasm] + 13-Docosenoate [extracellular] + 91.7931 prot_Q4LDG0 [cytoplasm] → AMP [cytoplasm] + 13-Docosenoyl Coenzyme A [cytoplasm] + Diphosphate [cytoplasm]
   Genes: Slc27a5

9. Absorption Or Uptake of 13-Docosenoic Acid into Cells
   ATP [cytoplasm] + CoA [cytoplasm] + 13-Docosenoate [extracellular] + 0.357906 prot_E9Q9W4 [cytoplasm] → AMP [cytoplasm] + 13-Docosenoyl Coenzyme A [cytoplasm] + Diphosphate [cytoplasm]
   Genes: Slc27a6

10. Fatty acid  CoA ligase  octadecanoate, EC 6.2.1.3
   ATP + CoA + Octadecanoate (N-C18:0) + 12.2542 prot_D3Z4I4 → AMP + Diphosphate + Stearoyl Coenzyme A (N-C18:0 Coenzyme A)  (cytoplasm)
   Genes: Acsl3

11. Carnitine O-stearoyl transferase
   L-Carnitine + 0.0468729 prot_Q3UIM5 + Stearoyl Coenzyme A (N-C18:0 Coenzyme A) → CoA + O-Octadecanoyl-R-Carnitine  (cytoplasm)
   Genes: Cpt1b

12. Carnitine O-stearoyl transferase (reversible)
   CoA + 0.0468729 prot_Q3UIM5 + O-Octadecanoyl-R-Carnitine → L-Carnitine + Stearoyl Coenzyme A (N-C18:0 Coenzyme A)  (cytoplasm)
   Genes: Cpt1b

13. Carnitine O-palmitoyltransferase
   Adrenoyl Coenzyme A + L-Carnitine + 0.0468729 prot_Q3UIM5 → Ocosatetraenoylcarnitine + CoA  (cytoplasm)
   Genes: Cpt1b

14. Carnitine O-palmitoyltransferase (reversible)
   Ocosatetraenoylcarnitine + CoA + 0.0468729 prot_Q3UIM5 → Adrenoyl Coenzyme A + L-Carnitine  (cytoplasm)
   Genes: Cpt1b

15. Carnitine O-palmitoyltransferase
   Adrenoyl Coenzyme A + L-Carnitine + 0.540558 prot_A0A1D5RLH1 → Ocosatetraenoylcarnitine + CoA  (cytoplasm)
   Genes: Cpt1c

16. Carnitine O-palmitoyltransferase (reversible)
   Ocosatetraenoylcarnitine + CoA + 0.598714 prot_A0A1D5RLH1 → Adrenoyl Coenzyme A + L-Carnitine  (cytoplasm)
   Genes: Cpt1c

17. Carnitine O-palmitoyltransferase
   Adrenoyl Coenzyme A + L-Carnitine + 0.0469575 prot_A8ASF5 → Ocosatetraenoylcarnitine + CoA  (cytoplasm)
   Genes: Cpt1a

18. Carnitine O-palmitoyltransferase (reversible)
   Ocosatetraenoylcarnitine + CoA + 0.0469575 prot_A8ASF5 → Adrenoyl Coenzyme A + L-Carnitine  (cytoplasm)
   Genes: Cpt1a

19. Palmitoyl Coenzyme A Hydrolase
   Adrenoyl Coenzyme A + H2O + 0.0101073 prot_G8DXH6 → Adrenic Acid + CoA + H+  (cytoplasm)
   Genes: Acot7

20. Fatty-acid--CoA ligase
   Adrenic Acid + ATP + CoA + 0.00138183 prot_A0A1B0GRS8 → Adrenoyl Coenzyme A + AMP + Diphosphate  (cytoplasm)
   Genes: Acsl1

21. Palmitoyl Coenzyme A Hydrolase
   Adrenoyl Coenzyme A + H2O + 0.154952 prot_Q6P2K2 → Adrenic Acid + CoA + H+  (cytoplasm)
   Genes: Acot2

22. Palmitoyl Coenzyme A Hydrolase
   Adrenoyl Coenzyme A + H2O + 0.145091 prot_Q91X34 → Adrenic Acid + CoA + H+  (cytoplasm)
   Genes: Baat

23. Palmitoyl Coenzyme A Hydrolase
   Adrenoyl Coenzyme A + H2O + 0.0567167 prot_A0A1Y7VK62 → Adrenic Acid + CoA + H+  (cytoplasm)
   Genes: Acot4

24. Palmitoyl Coenzyme A Hydrolase
   Adrenoyl Coenzyme A + H2O + 0.0973861 prot_A0A1Y7VMZ4 → Adrenic Acid + CoA + H+  (cytoplasm)
   Genes: Acot3

25. Palmitoyl Coenzyme A Hydrolase
   Adrenoyl Coenzyme A + H2O + 0.145987 prot_B2RTE4 → Adrenic Acid + CoA + H+  (cytoplasm)
   Genes: Acot6

26. Carnitine transferase
   Arachidoyl Coenzyme A + L-Carnitine + 0.0468729 prot_Q3UIM5 → Eicosanoylcarnitine + CoA  (cytoplasm)
   Genes: Cpt1b

27. Carnitine transferase (reversible)
   Eicosanoylcarnitine + CoA + 0.0468729 prot_Q3UIM5 → Arachidoyl Coenzyme A + L-Carnitine  (cytoplasm)
   Genes: Cpt1b

28. Carnitine transferase
   Arachidoyl Coenzyme A + L-Carnitine + 0.0469575 prot_A8ASF5 → Eicosanoylcarnitine + CoA  (cytoplasm)
   Genes: Cpt1a

29. Carnitine transferase (reversible)
   Eicosanoylcarnitine + CoA + 0.0469575 prot_A8ASF5 → Arachidoyl Coenzyme A + L-Carnitine  (cytoplasm)
   Genes: Cpt1a

30. Carnitine transferase
   Arachidoyl Coenzyme A + L-Carnitine + 0.540558 prot_A0A1D5RLH1 → Eicosanoylcarnitine + CoA  (cytoplasm)
   Genes: Cpt1c

31. Carnitine transferase (reversible)
   Eicosanoylcarnitine + CoA + 0.598714 prot_A0A1D5RLH1 → Arachidoyl Coenzyme A + L-Carnitine  (cytoplasm)
   Genes: Cpt1c

32. Production of Decanoylcarnitine
   L-Carnitine + Decanoyl Coenzyme A (N-C10:0 Coenzyme A) + 0.0469575 prot_A8ASF5 → Decanoyl Carnitine + CoA  (cytoplasm)
   Genes: Cpt1a

33. Production of Decanoylcarnitine (reversible)
   Decanoyl Carnitine + CoA + 0.0469575 prot_A8ASF5 → L-Carnitine + Decanoyl Coenzyme A (N-C10:0 Coenzyme A)  (cytoplasm)
   Genes: Cpt1a

34. Production of Decanoylcarnitine
   L-Carnitine + Decanoyl Coenzyme A (N-C10:0 Coenzyme A) + 0.0468729 prot_Q3UIM5 → Decanoyl Carnitine + CoA  (cytoplasm)
   Genes: Cpt1b

35. Production of Decanoylcarnitine (reversible)
   Decanoyl Carnitine + CoA + 0.0468729 prot_Q3UIM5 → L-Carnitine + Decanoyl Coenzyme A (N-C10:0 Coenzyme A)  (cytoplasm)
   Genes: Cpt1b

36. Production of Decanoylcarnitine
   L-Carnitine + Decanoyl Coenzyme A (N-C10:0 Coenzyme A) + 0.540558 prot_A0A1D5RLH1 → Decanoyl Carnitine + CoA  (cytoplasm)
   Genes: Cpt1c

37. Production of Decanoylcarnitine (reversible)
   Decanoyl Carnitine + CoA + 0.598714 prot_A0A1D5RLH1 → L-Carnitine + Decanoyl Coenzyme A (N-C10:0 Coenzyme A)  (cytoplasm)
   Genes: Cpt1c

38. Production of Decenoylcarnitine
   Decenoyl Coenzyme A + L-Carnitine + 0.0469575 prot_A8ASF5 → Decenoyl Carnitine + CoA  (cytoplasm)
   Genes: Cpt1a

39. Production of Decenoylcarnitine (reversible)
   Decenoyl Carnitine + CoA + 0.0469575 prot_A8ASF5 → Decenoyl Coenzyme A + L-Carnitine  (cytoplasm)
   Genes: Cpt1a

40. Production of Decenoylcarnitine
   Decenoyl Coenzyme A + L-Carnitine + 0.0468729 prot_Q3UIM5 → Decenoyl Carnitine + CoA  (cytoplasm)
   Genes: Cpt1b

41. Production of Decenoylcarnitine (reversible)
   Decenoyl Carnitine + CoA + 0.0468729 prot_Q3UIM5 → Decenoyl Coenzyme A + L-Carnitine  (cytoplasm)
   Genes: Cpt1b

42. Production of Decenoylcarnitine
   Decenoyl Coenzyme A + L-Carnitine + 0.540558 prot_A0A1D5RLH1 → Decenoyl Carnitine + CoA  (cytoplasm)
   Genes: Cpt1c

43. Production of Decenoylcarnitine (reversible)
   Decenoyl Carnitine + CoA + 0.598714 prot_A0A1D5RLH1 → Decenoyl Coenzyme A + L-Carnitine  (cytoplasm)
   Genes: Cpt1c

44. Production of Decadienoylcarnitine
   L-Carnitine + Decadienoyl Coenzyme A + 0.0469575 prot_A8ASF5 → CoA + Decadienoyl Carnitine  (cytoplasm)
   Genes: Cpt1a

45. Production of Decadienoylcarnitine (reversible)
   CoA + Decadienoyl Carnitine + 0.0469575 prot_A8ASF5 → L-Carnitine + Decadienoyl Coenzyme A  (cytoplasm)
   Genes: Cpt1a

46. Production of Decadienoylcarnitine
   L-Carnitine + Decadienoyl Coenzyme A + 0.0468729 prot_Q3UIM5 → CoA + Decadienoyl Carnitine  (cytoplasm)
   Genes: Cpt1b

47. Production of Decadienoylcarnitine (reversible)
   CoA + Decadienoyl Carnitine + 0.0468729 prot_Q3UIM5 → L-Carnitine + Decadienoyl Coenzyme A  (cytoplasm)
   Genes: Cpt1b

48. Production of Decadienoylcarnitine
   L-Carnitine + Decadienoyl Coenzyme A + 0.540558 prot_A0A1D5RLH1 → CoA + Decadienoyl Carnitine  (cytoplasm)
   Genes: Cpt1c

49. Production of Decadienoylcarnitine (reversible)
   CoA + Decadienoyl Carnitine + 0.211927 prot_A0A1D5RLH1 → L-Carnitine + Decadienoyl Coenzyme A  (cytoplasm)
   Genes: Cpt1c

50. Production of sebacoylcarnitine
   L-Carnitine + 0.0469575 prot_A8ASF5 + Sebacoyl Coenzyme A → Sebacoyl Carnitine + CoA  (cytoplasm)
   Genes: Cpt1a

51. Transport of sebacoyl carnitine into cytosol (reversible)
   Sebacoyl Carnitine [cytoplasm] + 0.984743 prot_Q7TPW6 [cytoplasm] → Sebacoyl Carnitine [peroxisome]
   Genes: Slc25a20

52. Transport of sebacoyl carnitine into cytosol
   Sebacoyl Carnitine [peroxisome] + 0.984743 prot_Q7TPW6 [cytoplasm] → Sebacoyl Carnitine [cytoplasm]
   Genes: Slc25a20

53. Production of sebacoylcarnitine (reversible)
   Sebacoyl Carnitine + CoA + 0.0469575 prot_A8ASF5 → L-Carnitine + Sebacoyl Coenzyme A  (cytoplasm)
   Genes: Cpt1a

54. Production of sebacoylcarnitine
   L-Carnitine + 0.0468729 prot_Q3UIM5 + Sebacoyl Coenzyme A → Sebacoyl Carnitine + CoA  (cytoplasm)
   Genes: Cpt1b

55. Production of sebacoylcarnitine (reversible)
   Sebacoyl Carnitine + CoA + 0.0468729 prot_Q3UIM5 → L-Carnitine + Sebacoyl Coenzyme A  (cytoplasm)
   Genes: Cpt1b

56. Production of sebacoylcarnitine
   L-Carnitine + 0.540558 prot_A0A1D5RLH1 + Sebacoyl Coenzyme A → Sebacoyl Carnitine + CoA  (cytoplasm)
   Genes: Cpt1c

57. Production of sebacoylcarnitine (reversible)
   Sebacoyl Carnitine + CoA + 0.598714 prot_A0A1D5RLH1 → L-Carnitine + Sebacoyl Coenzyme A  (cytoplasm)
   Genes: Cpt1c

58. Production of 3-OHdecanoylcarnitinec
   (S)-3-Hydroxydecanoyl Coenzyme A + L-Carnitine + 0.0469575 prot_A8ASF5 → 3-Hydroxydecanoylcarnitine + CoA  (cytoplasm)
   Genes: Cpt1a

59. Production of 3-OHdecanoylcarnitinec (reversible)
   3-Hydroxydecanoylcarnitine + CoA + 0.0469575 prot_A8ASF5 → (S)-3-Hydroxydecanoyl Coenzyme A + L-Carnitine  (cytoplasm)
   Genes: Cpt1a

60. Production of 3-OHdecanoylcarnitinec
   (S)-3-Hydroxydecanoyl Coenzyme A + L-Carnitine + 0.0468729 prot_Q3UIM5 → 3-Hydroxydecanoylcarnitine + CoA  (cytoplasm)
   Genes: Cpt1b

61. Production of 3-OHdecanoylcarnitinec (reversible)
   3-Hydroxydecanoylcarnitine + CoA + 0.0468729 prot_Q3UIM5 → (S)-3-Hydroxydecanoyl Coenzyme A + L-Carnitine  (cytoplasm)
   Genes: Cpt1b

62. Production of 3-OHdecanoylcarnitinec
   (S)-3-Hydroxydecanoyl Coenzyme A + L-Carnitine + 0.540558 prot_A0A1D5RLH1 → 3-Hydroxydecanoylcarnitine + CoA  (cytoplasm)
   Genes: Cpt1c

63. Production of 3-OHdecanoylcarnitinec (reversible)
   3-Hydroxydecanoylcarnitine + CoA + 0.526583 prot_A0A1D5RLH1 → (S)-3-Hydroxydecanoyl Coenzyme A + L-Carnitine  (cytoplasm)
   Genes: Cpt1c

64. Transport of (S)-3-Hydroxydecanoyl-CoA from mitochondria into the cytosol (reversible)
   (S)-3-Hydroxydecanoyl Coenzyme A [cytoplasm] + 0.21618 prot_D3Z563 [cytoplasm] → (S)-3-Hydroxydecanoyl Coenzyme A [mitochondrion]
   Genes: Dbi

65. Enoyl-CoA hydratase (C10:0), EC 4.2.1.17, 4.2.1.74
   (S)-3-Hydroxydecanoyl Coenzyme A [mitochondrion] + 0.00154275 prot_Q8BH95 [cytoplasm] + 0.00405221 prot_Q8BMS1 [cytoplasm] + 0.00157104 prot_Q9R0Z4 [cytoplasm] → Trans-Dec-2-Enoyl Coenzyme A [mitochondrion] + H2O [mitochondrion]
   Genes: Hadha and Ehhadh and Echs1

66. Trans-2-enoyl-CoA reductase (NADPH) (C10:0), EC 1.3.1.8
   Trans-Dec-2-Enoyl Coenzyme A [mitochondrion] + H+ [mitochondrion] + NADPH [mitochondrion] + 0.821066 prot_D6RHN4 [cytoplasm] → Decanoyl Coenzyme A (N-C10:0 Coenzyme A) [mitochondrion] + NADP+ [mitochondrion]
   Genes: Pecr

67. Acetyl-CoA C-acyltransferase (C12:0), EC 2.3.1.9
   Acetyl Coenzyme A [mitochondrion] + Decanoyl Coenzyme A (N-C10:0 Coenzyme A) [mitochondrion] + 0.16514 prot_A0A0G2JER1 [cytoplasm] + 1.54188 prot_Q3UKH3 [cytoplasm] → 3-Oxododecanoyl Coenzyme A [mitochondrion] + CoA [mitochondrion]
   Genes: Acaa2 and Hadhb

68. Acetyl-CoA C-acyltransferase (C12:0) (reversible), EC 2.3.1.9
   3-Oxododecanoyl Coenzyme A [mitochondrion] + CoA [mitochondrion] + 0.16432 prot_A0A0G2JER1 [cytoplasm] + 1.53423 prot_Q3UKH3 [cytoplasm] → Acetyl Coenzyme A [mitochondrion] + Decanoyl Coenzyme A (N-C10:0 Coenzyme A) [mitochondrion]
   Genes: Acaa2 and Hadhb

69. Acetyl-CoA C-acyltransferase (C10:0), EC 2.3.1.16, 2.3.1.9
   Acetyl Coenzyme A [mitochondrion] + Octanoyl Coenzyme A (N-C8:0 Coenzyme A) [mitochondrion] + 0.16514 prot_A0A0G2JER1 [cytoplasm] + 1.54188 prot_Q3UKH3 [cytoplasm] → 3-Oxodecanoyl Coenzyme A [mitochondrion] + CoA [mitochondrion]
   Genes: Acaa2 and Hadhb

70. Acetyl-CoA C-acyltransferase (C10:0) (reversible), EC 2.3.1.16, 2.3.1.9
   3-Oxodecanoyl Coenzyme A [mitochondrion] + CoA [mitochondrion] + 0.16432 prot_A0A0G2JER1 [cytoplasm] + 1.53423 prot_Q3UKH3 [cytoplasm] → Acetyl Coenzyme A [mitochondrion] + Octanoyl Coenzyme A (N-C8:0 Coenzyme A) [mitochondrion]
   Genes: Acaa2 and Hadhb

71. Acetyl-CoA C-acyltransferase (C10:0), EC 2.3.1.16, 2.3.1.9
   Acetyl Coenzyme A [mitochondrion] + Octanoyl Coenzyme A (N-C8:0 Coenzyme A) [mitochondrion] + 0.00138272 prot_A0A0G2JER1 [cytoplasm] + 0.0135787 prot_Q8VCH0 [cytoplasm] → 3-Oxodecanoyl Coenzyme A [mitochondrion] + CoA [mitochondrion]
   Genes: Hadhb and Acaa1b

72. Acetyl-CoA C-acyltransferase (C10:0) (reversible), EC 2.3.1.16, 2.3.1.9
   3-Oxodecanoyl Coenzyme A [mitochondrion] + CoA [mitochondrion] + 0.00138272 prot_A0A0G2JER1 [cytoplasm] + 0.0135787 prot_Q8VCH0 [cytoplasm] → Acetyl Coenzyme A [mitochondrion] + Octanoyl Coenzyme A (N-C8:0 Coenzyme A) [mitochondrion]
   Genes: Hadhb and Acaa1b

73. Acetyl-CoA C-acyltransferase (C12:0), EC 2.3.1.9
   Acetyl Coenzyme A [mitochondrion] + Decanoyl Coenzyme A (N-C10:0 Coenzyme A) [mitochondrion] + 0.00138272 prot_A0A0G2JER1 [cytoplasm] + 0.0135787 prot_Q8VCH0 [cytoplasm] → 3-Oxododecanoyl Coenzyme A [mitochondrion] + CoA [mitochondrion]
   Genes: Hadhb and Acaa1b

74. Acetyl-CoA C-acyltransferase (C12:0) (reversible), EC 2.3.1.9
   3-Oxododecanoyl Coenzyme A [mitochondrion] + CoA [mitochondrion] + 0.00138272 prot_A0A0G2JER1 [cytoplasm] + 0.0135787 prot_Q8VCH0 [cytoplasm] → Acetyl Coenzyme A [mitochondrion] + Decanoyl Coenzyme A (N-C10:0 Coenzyme A) [mitochondrion]
   Genes: Hadhb and Acaa1b

75. Acetyl Coa carboxylase  mitochondrial, EC 6.4.1.2
   Acetyl Coenzyme A [mitochondrion] + ATP [mitochondrion] + Bicarbonate [mitochondrion] + 0.272456 prot_Q8R5C9 [cytoplasm] → ADP [mitochondrion] + H+ [mitochondrion] + Malonyl Coenzyme A [mitochondrion] + Orthophosphate [mitochondrion]
   Genes: Acacb

76. Malonyl-CoA Decarboxylase, mitochondrial, EC 4.1.1.9
   H+ [mitochondrion] + Malonyl Coenzyme A [mitochondrion] + 0.22734 prot_Q9QXE6 [cytoplasm] → Acetyl Coenzyme A [mitochondrion] + CO2 [mitochondrion]
   Genes: Mlycd

77. Carnitine O aceyltransferase  mitochondrial (reversible), EC 2.3.1.7
   Acetyl Coenzyme A [mitochondrion] + L-Carnitine [mitochondrion] + 0.195369 prot_H7BX88 [cytoplasm] → O-Acetylcarnitine [mitochondrion] + CoA [mitochondrion]
   Genes: Crat

78. Carnitine O aceyltransferase  mitochondrial, EC 2.3.1.7
   O-Acetylcarnitine [mitochondrion] + CoA [mitochondrion] + 0.195369 prot_H7BX88 [cytoplasm] → Acetyl Coenzyme A [mitochondrion] + L-Carnitine [mitochondrion]
   Genes: Crat

79. Acetyl Coenzyme A C-Acyltransferase (reversible)
   Cis,Cis-Palmito-7,10-Dienoyl Coenzyme A [mitochondrion] + Acetyl Coenzyme A [mitochondrion] + 1.54188 prot_Q3UKH3 [cytoplasm] → 3-Oxolinoleoyl Coenzyme A [mitochondrion] + CoA [mitochondrion]
   Genes: Acaa2

80. Acetyl Coenzyme A C-Acyltransferase
   3-Oxolinoleoyl Coenzyme A [mitochondrion] + CoA [mitochondrion] + 1.53423 prot_Q3UKH3 [cytoplasm] → Cis,Cis-Palmito-7,10-Dienoyl Coenzyme A [mitochondrion] + Acetyl Coenzyme A [mitochondrion]
   Genes: Acaa2

81. RE1517M
   Cis,Cis-Palmito-7,10-Dienoyl Coenzyme A [mitochondrion] + FAD [mitochondrion] + 71.26 prot_A0A0R4J083 [cytoplasm] → Trans,Cis,Cis-2,7,10-Hexadecatrienoyl Coenzyme A [mitochondrion] + FADH2 [mitochondrion]
   Genes: Acadl

82. RE1517M (reversible)
   Trans,Cis,Cis-2,7,10-Hexadecatrienoyl Coenzyme A [mitochondrion] + FADH2 [mitochondrion] + 71.26 prot_A0A0R4J083 [cytoplasm] → Cis,Cis-Palmito-7,10-Dienoyl Coenzyme A [mitochondrion] + FAD [mitochondrion]
   Genes: Acadl

83. RE1517M
   Cis,Cis-Palmito-7,10-Dienoyl Coenzyme A [mitochondrion] + FAD [mitochondrion] + 5.60607 prot_A2A848 [cytoplasm] → Trans,Cis,Cis-2,7,10-Hexadecatrienoyl Coenzyme A [mitochondrion] + FADH2 [mitochondrion]
   Genes: Acox1

84. RE1517M (reversible)
   Trans,Cis,Cis-2,7,10-Hexadecatrienoyl Coenzyme A [mitochondrion] + FADH2 [mitochondrion] + 5.60607 prot_A2A848 [cytoplasm] → Cis,Cis-Palmito-7,10-Dienoyl Coenzyme A [mitochondrion] + FAD [mitochondrion]
   Genes: Acox1

85. Acetyl Coenzyme A C-Acyltransferase (reversible)
   Cis,Cis-Palmito-7,10-Dienoyl Coenzyme A [mitochondrion] + Acetyl Coenzyme A [mitochondrion] + 0.408081 prot_A0A0G2JER1 [cytoplasm] → 3-Oxolinoleoyl Coenzyme A [mitochondrion] + CoA [mitochondrion]
   Genes: Hadhb

86. Acetyl Coenzyme A C-Acyltransferase
   3-Oxolinoleoyl Coenzyme A [mitochondrion] + CoA [mitochondrion] + 0.673437 prot_A0A0G2JER1 [cytoplasm] → Cis,Cis-Palmito-7,10-Dienoyl Coenzyme A [mitochondrion] + Acetyl Coenzyme A [mitochondrion]
   Genes: Hadhb

87. Acetyl Coenzyme A C-Acyltransferase (reversible)
   Cis,Cis-Palmito-7,10-Dienoyl Coenzyme A [mitochondrion] + Acetyl Coenzyme A [mitochondrion] + 0.00405221 prot_Q8BMS1 [cytoplasm] → 3-Oxolinoleoyl Coenzyme A [mitochondrion] + CoA [mitochondrion]
   Genes: Hadha

88. Acetyl Coenzyme A C-Acyltransferase
   3-Oxolinoleoyl Coenzyme A [mitochondrion] + CoA [mitochondrion] + 0.00405221 prot_Q8BMS1 [cytoplasm] → Cis,Cis-Palmito-7,10-Dienoyl Coenzyme A [mitochondrion] + Acetyl Coenzyme A [mitochondrion]
   Genes: Hadha

89. Acetyl Coenzyme A C-Acyltransferase (reversible)
   Cis,Cis-Myristo-5,8-Dienoyl Coenzyme A [mitochondrion] + Acetyl Coenzyme A [mitochondrion] + 1.54188 prot_Q3UKH3 [cytoplasm] → 3-Oxo-Cis,Cis-7,10-Hexadecadienoyl Coenzyme A [mitochondrion] + CoA [mitochondrion]
   Genes: Acaa2

90. 3-Hydroxyacyl Coenzyme A Dehydrogenase (reversible)
   3-Oxo-Cis,Cis-7,10-Hexadecadienoyl Coenzyme A [mitochondrion] + H+ [mitochondrion] + NADH [mitochondrion] + 0.112645 prot_P51660 [cytoplasm] → (3S)-3-Hydroxy-Cis,Cis-Palmito-7,10-Dienoyl Coenzyme A [mitochondrion] + NAD+ [mitochondrion]
   Genes: Hsd17b4

91. Enoyl Coenzyme A Hydratase (reversible)
   (3S)-3-Hydroxy-Cis,Cis-Palmito-7,10-Dienoyl Coenzyme A [mitochondrion] + 0.00154275 prot_Q8BH95 [cytoplasm] → Trans,Cis,Cis-2,7,10-Hexadecatrienoyl Coenzyme A [mitochondrion] + H2O [mitochondrion]
   Genes: Echs1

92. Enoyl Coenzyme A Hydratase
   Trans,Cis,Cis-2,7,10-Hexadecatrienoyl Coenzyme A [mitochondrion] + H2O [mitochondrion] + 0.00154275 prot_Q8BH95 [cytoplasm] → (3S)-3-Hydroxy-Cis,Cis-Palmito-7,10-Dienoyl Coenzyme A [mitochondrion]
   Genes: Echs1

93. Enoyl Coenzyme A Hydratase (reversible)
   (3S)-3-Hydroxy-Cis,Cis-Palmito-7,10-Dienoyl Coenzyme A [mitochondrion] + 0.00405221 prot_Q8BMS1 [cytoplasm] → Trans,Cis,Cis-2,7,10-Hexadecatrienoyl Coenzyme A [mitochondrion] + H2O [mitochondrion]
   Genes: Hadha

94. Enoyl Coenzyme A Hydratase
   Trans,Cis,Cis-2,7,10-Hexadecatrienoyl Coenzyme A [mitochondrion] + H2O [mitochondrion] + 0.00405221 prot_Q8BMS1 [cytoplasm] → (3S)-3-Hydroxy-Cis,Cis-Palmito-7,10-Dienoyl Coenzyme A [mitochondrion]
   Genes: Hadha

95. Enoyl Coenzyme A Hydratase (reversible)
   (3S)-3-Hydroxy-Cis,Cis-Palmito-7,10-Dienoyl Coenzyme A [mitochondrion] + 0.00157104 prot_Q9R0Z4 [cytoplasm] → Trans,Cis,Cis-2,7,10-Hexadecatrienoyl Coenzyme A [mitochondrion] + H2O [mitochondrion]
   Genes: Ehhadh

96. Enoyl Coenzyme A Hydratase
   Trans,Cis,Cis-2,7,10-Hexadecatrienoyl Coenzyme A [mitochondrion] + H2O [mitochondrion] + 0.00157104 prot_Q9R0Z4 [cytoplasm] → (3S)-3-Hydroxy-Cis,Cis-Palmito-7,10-Dienoyl Coenzyme A [mitochondrion]
   Genes: Ehhadh

97. Enoyl Coenzyme A Hydratase (reversible)
   (3S)-3-Hydroxy-Cis,Cis-Palmito-7,10-Dienoyl Coenzyme A [mitochondrion] + 0.000219595 prot_A0A0G2JER1 [cytoplasm] → Trans,Cis,Cis-2,7,10-Hexadecatrienoyl Coenzyme A [mitochondrion] + H2O [mitochondrion]
   Genes: Hadhb

98. Enoyl Coenzyme A Hydratase
   Trans,Cis,Cis-2,7,10-Hexadecatrienoyl Coenzyme A [mitochondrion] + H2O [mitochondrion] + 0.000219595 prot_A0A0G2JER1 [cytoplasm] → (3S)-3-Hydroxy-Cis,Cis-Palmito-7,10-Dienoyl Coenzyme A [mitochondrion]
   Genes: Hadhb

99. 3-Hydroxyacyl Coenzyme A Dehydrogenase
   (3S)-3-Hydroxy-Cis,Cis-Palmito-7,10-Dienoyl Coenzyme A [mitochondrion] + NAD+ [mitochondrion] + 0.112645 prot_P51660 [cytoplasm] → 3-Oxo-Cis,Cis-7,10-Hexadecadienoyl Coenzyme A [mitochondrion] + H+ [mitochondrion] + NADH [mitochondrion]
   Genes: Hsd17b4

100. 3-Hydroxyacyl Coenzyme A Dehydrogenase (reversible)
   3-Oxo-Cis,Cis-7,10-Hexadecadienoyl Coenzyme A [mitochondrion] + H+ [mitochondrion] + NADH [mitochondrion] + 0.0132407 prot_Q9R0Z4 [cytoplasm] → (3S)-3-Hydroxy-Cis,Cis-Palmito-7,10-Dienoyl Coenzyme A [mitochondrion] + NAD+ [mitochondrion]
   Genes: Ehhadh

101. 3-Hydroxyacyl Coenzyme A Dehydrogenase
   (3S)-3-Hydroxy-Cis,Cis-Palmito-7,10-Dienoyl Coenzyme A [mitochondrion] + NAD+ [mitochondrion] + 0.137958 prot_Q9R0Z4 [cytoplasm] → 3-Oxo-Cis,Cis-7,10-Hexadecadienoyl Coenzyme A [mitochondrion] + H+ [mitochondrion] + NADH [mitochondrion]
   Genes: Ehhadh

102. 3-Hydroxyacyl Coenzyme A Dehydrogenase (reversible)
   3-Oxo-Cis,Cis-7,10-Hexadecadienoyl Coenzyme A [mitochondrion] + H+ [mitochondrion] + NADH [mitochondrion] + 0.00526876 prot_Q61425 [cytoplasm] → (3S)-3-Hydroxy-Cis,Cis-Palmito-7,10-Dienoyl Coenzyme A [mitochondrion] + NAD+ [mitochondrion]
   Genes: Hadh

103. 3-Hydroxyacyl Coenzyme A Dehydrogenase
   (3S)-3-Hydroxy-Cis,Cis-Palmito-7,10-Dienoyl Coenzyme A [mitochondrion] + NAD+ [mitochondrion] + 0.00526876 prot_Q61425 [cytoplasm] → 3-Oxo-Cis,Cis-7,10-Hexadecadienoyl Coenzyme A [mitochondrion] + H+ [mitochondrion] + NADH [mitochondrion]
   Genes: Hadh

104. 3-Hydroxyacyl Coenzyme A Dehydrogenase (reversible)
   3-Oxo-Cis,Cis-7,10-Hexadecadienoyl Coenzyme A [mitochondrion] + H+ [mitochondrion] + NADH [mitochondrion] + 1.87659 prot_A2AFQ2 [cytoplasm] → (3S)-3-Hydroxy-Cis,Cis-Palmito-7,10-Dienoyl Coenzyme A [mitochondrion] + NAD+ [mitochondrion]
   Genes: Hsd17b10

105. 3-Hydroxyacyl Coenzyme A Dehydrogenase
   (3S)-3-Hydroxy-Cis,Cis-Palmito-7,10-Dienoyl Coenzyme A [mitochondrion] + NAD+ [mitochondrion] + 1.87659 prot_A2AFQ2 [cytoplasm] → 3-Oxo-Cis,Cis-7,10-Hexadecadienoyl Coenzyme A [mitochondrion] + H+ [mitochondrion] + NADH [mitochondrion]
   Genes: Hsd17b10

106. Acetyl Coenzyme A C-Acyltransferase
   3-Oxo-Cis,Cis-7,10-Hexadecadienoyl Coenzyme A [mitochondrion] + CoA [mitochondrion] + 1.53423 prot_Q3UKH3 [cytoplasm] → Cis,Cis-Myristo-5,8-Dienoyl Coenzyme A [mitochondrion] + Acetyl Coenzyme A [mitochondrion]
   Genes: Acaa2

107. RE1518M
   Cis,Cis-Myristo-5,8-Dienoyl Coenzyme A [mitochondrion] + FAD [mitochondrion] + 71.26 prot_A0A0R4J083 [cytoplasm] → Trans-2-Cis,Cis-5,8-Tetradecatrienoyl Coenzyme A [mitochondrion] + FADH2 [mitochondrion]
   Genes: Acadl

108. RE1518M (reversible)
   Trans-2-Cis,Cis-5,8-Tetradecatrienoyl Coenzyme A [mitochondrion] + FADH2 [mitochondrion] + 71.26 prot_A0A0R4J083 [cytoplasm] → Cis,Cis-Myristo-5,8-Dienoyl Coenzyme A [mitochondrion] + FAD [mitochondrion]
   Genes: Acadl

109. RE1518M
   Cis,Cis-Myristo-5,8-Dienoyl Coenzyme A [mitochondrion] + FAD [mitochondrion] + 5.60607 prot_A2A848 [cytoplasm] → Trans-2-Cis,Cis-5,8-Tetradecatrienoyl Coenzyme A [mitochondrion] + FADH2 [mitochondrion]
   Genes: Acox1

110. RE1518M (reversible)
   Trans-2-Cis,Cis-5,8-Tetradecatrienoyl Coenzyme A [mitochondrion] + FADH2 [mitochondrion] + 5.60607 prot_A2A848 [cytoplasm] → Cis,Cis-Myristo-5,8-Dienoyl Coenzyme A [mitochondrion] + FAD [mitochondrion]
   Genes: Acox1

111. Acetyl Coenzyme A C-Acyltransferase (reversible)
   Cis,Cis-Myristo-5,8-Dienoyl Coenzyme A [mitochondrion] + Acetyl Coenzyme A [mitochondrion] + 0.408081 prot_A0A0G2JER1 [cytoplasm] → 3-Oxo-Cis,Cis-7,10-Hexadecadienoyl Coenzyme A [mitochondrion] + CoA [mitochondrion]
   Genes: Hadhb

112. Acetyl Coenzyme A C-Acyltransferase
   3-Oxo-Cis,Cis-7,10-Hexadecadienoyl Coenzyme A [mitochondrion] + CoA [mitochondrion] + 0.673437 prot_A0A0G2JER1 [cytoplasm] → Cis,Cis-Myristo-5,8-Dienoyl Coenzyme A [mitochondrion] + Acetyl Coenzyme A [mitochondrion]
   Genes: Hadhb

113. Acetyl Coenzyme A C-Acyltransferase (reversible)
   Cis,Cis-Myristo-5,8-Dienoyl Coenzyme A [mitochondrion] + Acetyl Coenzyme A [mitochondrion] + 0.00405221 prot_Q8BMS1 [cytoplasm] → 3-Oxo-Cis,Cis-7,10-Hexadecadienoyl Coenzyme A [mitochondrion] + CoA [mitochondrion]
   Genes: Hadha

114. Acetyl Coenzyme A C-Acyltransferase
   3-Oxo-Cis,Cis-7,10-Hexadecadienoyl Coenzyme A [mitochondrion] + CoA [mitochondrion] + 0.00405221 prot_Q8BMS1 [cytoplasm] → Cis,Cis-Myristo-5,8-Dienoyl Coenzyme A [mitochondrion] + Acetyl Coenzyme A [mitochondrion]
   Genes: Hadha

115. Acyl Coenzyme A Oxidase
   Cis,Cis-Myristo-5,8-Dienoyl Coenzyme A [mitochondrion] + Oxygen [mitochondrion] + 5.60607 prot_A2A848 [cytoplasm] → Trans-2-Cis,Cis-5,8-Tetradecatrienoyl Coenzyme A [mitochondrion] + Hydrogen Peroxide [mitochondrion]
   Genes: Acox1

116. Enoyl Coenzyme A Hydratase
   Trans-2-Cis,Cis-5,8-Tetradecatrienoyl Coenzyme A [mitochondrion] + H2O [mitochondrion] + 0.00154275 prot_Q8BH95 [cytoplasm] → 3(S)-Hydroxy-5Z,8Z-Tetradecadienoyl Coenzyme A [mitochondrion]
   Genes: Echs1

117. Enoyl Coenzyme A Hydratase (reversible)
   3(S)-Hydroxy-5Z,8Z-Tetradecadienoyl Coenzyme A [mitochondrion] + 0.00154275 prot_Q8BH95 [cytoplasm] → Trans-2-Cis,Cis-5,8-Tetradecatrienoyl Coenzyme A [mitochondrion] + H2O [mitochondrion]
   Genes: Echs1

118. Enoyl Coenzyme A Hydratase
   Trans-2-Cis,Cis-5,8-Tetradecatrienoyl Coenzyme A [mitochondrion] + H2O [mitochondrion] + 0.00405221 prot_Q8BMS1 [cytoplasm] → 3(S)-Hydroxy-5Z,8Z-Tetradecadienoyl Coenzyme A [mitochondrion]
   Genes: Hadha

119. Enoyl Coenzyme A Hydratase (reversible)
   3(S)-Hydroxy-5Z,8Z-Tetradecadienoyl Coenzyme A [mitochondrion] + 0.00405221 prot_Q8BMS1 [cytoplasm] → Trans-2-Cis,Cis-5,8-Tetradecatrienoyl Coenzyme A [mitochondrion] + H2O [mitochondrion]
   Genes: Hadha

120. Enoyl Coenzyme A Hydratase
   Trans-2-Cis,Cis-5,8-Tetradecatrienoyl Coenzyme A [mitochondrion] + H2O [mitochondrion] + 0.00157104 prot_Q9R0Z4 [cytoplasm] → 3(S)-Hydroxy-5Z,8Z-Tetradecadienoyl Coenzyme A [mitochondrion]
   Genes: Ehhadh

121. Enoyl Coenzyme A Hydratase (reversible)
   3(S)-Hydroxy-5Z,8Z-Tetradecadienoyl Coenzyme A [mitochondrion] + 0.00157104 prot_Q9R0Z4 [cytoplasm] → Trans-2-Cis,Cis-5,8-Tetradecatrienoyl Coenzyme A [mitochondrion] + H2O [mitochondrion]
   Genes: Ehhadh

122. Enoyl Coenzyme A Hydratase
   Trans-2-Cis,Cis-5,8-Tetradecatrienoyl Coenzyme A [mitochondrion] + H2O [mitochondrion] + 0.000219595 prot_A0A0G2JER1 [cytoplasm] → 3(S)-Hydroxy-5Z,8Z-Tetradecadienoyl Coenzyme A [mitochondrion]
   Genes: Hadhb

123. Enoyl Coenzyme A Hydratase (reversible)
   3(S)-Hydroxy-5Z,8Z-Tetradecadienoyl Coenzyme A [mitochondrion] + 0.000219595 prot_A0A0G2JER1 [cytoplasm] → Trans-2-Cis,Cis-5,8-Tetradecatrienoyl Coenzyme A [mitochondrion] + H2O [mitochondrion]
   Genes: Hadhb

124. Dodecenoyl Coenzyme A Isomerase
   Trans-2-Cis,Cis-5,8-Tetradecatrienoyl Coenzyme A [mitochondrion] + 0.014322 prot_A0A3Q4EC00 [cytoplasm] → (3E,5Z,8Z)-Tetradecatrienoyl Coenzyme A [mitochondrion]
   Genes: Eci1

125. Dodecenoyl Coenzyme A Isomerase (reversible)
   (3E,5Z,8Z)-Tetradecatrienoyl Coenzyme A [mitochondrion] + 0.014322 prot_A0A3Q4EC00 [cytoplasm] → Trans-2-Cis,Cis-5,8-Tetradecatrienoyl Coenzyme A [mitochondrion]
   Genes: Eci1

126. Dodecenoyl Coenzyme A Isomerase
   Trans-2-Cis,Cis-5,8-Tetradecatrienoyl Coenzyme A [mitochondrion] + 0.0214918 prot_Q3TCD4 [cytoplasm] → (3E,5Z,8Z)-Tetradecatrienoyl Coenzyme A [mitochondrion]
   Genes: Eci2

127. Dodecenoyl Coenzyme A Isomerase (reversible)
   (3E,5Z,8Z)-Tetradecatrienoyl Coenzyme A [mitochondrion] + 0.0214918 prot_Q3TCD4 [cytoplasm] → Trans-2-Cis,Cis-5,8-Tetradecatrienoyl Coenzyme A [mitochondrion]
   Genes: Eci2

128. Dodecenoyl Coenzyme A Isomerase
   Trans-2-Cis,Cis-5,8-Tetradecatrienoyl Coenzyme A [mitochondrion] + 0.0164871 prot_Q9R0Z4 [cytoplasm] → (3E,5Z,8Z)-Tetradecatrienoyl Coenzyme A [mitochondrion]
   Genes: Ehhadh

129. Dodecenoyl Coenzyme A Isomerase (reversible)
   (3E,5Z,8Z)-Tetradecatrienoyl Coenzyme A [mitochondrion] + 0.0164871 prot_Q9R0Z4 [cytoplasm] → Trans-2-Cis,Cis-5,8-Tetradecatrienoyl Coenzyme A [mitochondrion]
   Genes: Ehhadh

130. RE3000M
   (3E,5Z,8Z)-Tetradecatrienoyl Coenzyme A [mitochondrion] + 0.00205169 prot_O35459 [cytoplasm] → Trans-2-Cis,Cis-4,8-Tetradecatrienoyl Coenzyme A [mitochondrion]
   Genes: Ech1

131. RE3000M (reversible)
   Trans-2-Cis,Cis-4,8-Tetradecatrienoyl Coenzyme A [mitochondrion] + 0.00205169 prot_O35459 [cytoplasm] → (3E,5Z,8Z)-Tetradecatrienoyl Coenzyme A [mitochondrion]
   Genes: Ech1

132. 2,4-Dienoyl Coenzyme A Reductase (NADPH)
   Trans-2-Cis,Cis-4,8-Tetradecatrienoyl Coenzyme A [mitochondrion] + H+ [mitochondrion] + NADPH [mitochondrion] + 3.09874 prot_Q4FJK0 [cytoplasm] → Trans-3-Cis-8-Tetradecadienoyl Coenzyme A [mitochondrion] + NADP+ [mitochondrion]
   Genes: Decr1

133. 2,4-Dienoyl Coenzyme A Reductase (NADPH) (reversible)
   Trans-3-Cis-8-Tetradecadienoyl Coenzyme A [mitochondrion] + NADP+ [mitochondrion] + 3.02585 prot_Q4FJK0 [cytoplasm] → Trans-2-Cis,Cis-4,8-Tetradecatrienoyl Coenzyme A [mitochondrion] + H+ [mitochondrion] + NADPH [mitochondrion]
   Genes: Decr1

134. Dodecenoyl Coenzyme A Isomerase (reversible)
   Trans-3-Cis-8-Tetradecadienoyl Coenzyme A [mitochondrion] + 0.014322 prot_A0A3Q4EC00 [cytoplasm] → Trans-2-Cis-8-Tetradecadienoyl Coenzyme A [mitochondrion]
   Genes: Eci1

135. Dodecenoyl Coenzyme A Isomerase
   Trans-2-Cis-8-Tetradecadienoyl Coenzyme A [mitochondrion] + 0.014322 prot_A0A3Q4EC00 [cytoplasm] → Trans-3-Cis-8-Tetradecadienoyl Coenzyme A [mitochondrion]
   Genes: Eci1

136. Dodecenoyl Coenzyme A Isomerase (reversible)
   Trans-3-Cis-8-Tetradecadienoyl Coenzyme A [mitochondrion] + 0.0214918 prot_Q3TCD4 [cytoplasm] → Trans-2-Cis-8-Tetradecadienoyl Coenzyme A [mitochondrion]
   Genes: Eci2

137. Dodecenoyl Coenzyme A Isomerase
   Trans-2-Cis-8-Tetradecadienoyl Coenzyme A [mitochondrion] + 0.0214918 prot_Q3TCD4 [cytoplasm] → Trans-3-Cis-8-Tetradecadienoyl Coenzyme A [mitochondrion]
   Genes: Eci2

138. Dodecenoyl Coenzyme A Isomerase (reversible)
   Trans-3-Cis-8-Tetradecadienoyl Coenzyme A [mitochondrion] + 0.0164871 prot_Q9R0Z4 [cytoplasm] → Trans-2-Cis-8-Tetradecadienoyl Coenzyme A [mitochondrion]
   Genes: Ehhadh

139. Dodecenoyl Coenzyme A Isomerase
   Trans-2-Cis-8-Tetradecadienoyl Coenzyme A [mitochondrion] + 0.0164871 prot_Q9R0Z4 [cytoplasm] → Trans-3-Cis-8-Tetradecadienoyl Coenzyme A [mitochondrion]
   Genes: Ehhadh

140. Enoyl Coenzyme A Hydratase
   Trans-2-Cis-8-Tetradecadienoyl Coenzyme A [mitochondrion] + H2O [mitochondrion] + 0.00154275 prot_Q8BH95 [cytoplasm] → (3S)-3-Hydroxy-Cis-8-Tetradecenoyl Coenzyme A [mitochondrion]
   Genes: Echs1

141. Enoyl Coenzyme A Hydratase (reversible)
   (3S)-3-Hydroxy-Cis-8-Tetradecenoyl Coenzyme A [mitochondrion] + 0.00154275 prot_Q8BH95 [cytoplasm] → Trans-2-Cis-8-Tetradecadienoyl Coenzyme A [mitochondrion] + H2O [mitochondrion]
   Genes: Echs1

142. Enoyl Coenzyme A Hydratase
   Trans-2-Cis-8-Tetradecadienoyl Coenzyme A [mitochondrion] + H2O [mitochondrion] + 0.00405221 prot_Q8BMS1 [cytoplasm] → (3S)-3-Hydroxy-Cis-8-Tetradecenoyl Coenzyme A [mitochondrion]
   Genes: Hadha

143. Enoyl Coenzyme A Hydratase (reversible)
   (3S)-3-Hydroxy-Cis-8-Tetradecenoyl Coenzyme A [mitochondrion] + 0.00405221 prot_Q8BMS1 [cytoplasm] → Trans-2-Cis-8-Tetradecadienoyl Coenzyme A [mitochondrion] + H2O [mitochondrion]
   Genes: Hadha

144. Enoyl Coenzyme A Hydratase
   Trans-2-Cis-8-Tetradecadienoyl Coenzyme A [mitochondrion] + H2O [mitochondrion] + 0.00157104 prot_Q9R0Z4 [cytoplasm] → (3S)-3-Hydroxy-Cis-8-Tetradecenoyl Coenzyme A [mitochondrion]
   Genes: Ehhadh

145. Enoyl Coenzyme A Hydratase (reversible)
   (3S)-3-Hydroxy-Cis-8-Tetradecenoyl Coenzyme A [mitochondrion] + 0.00157104 prot_Q9R0Z4 [cytoplasm] → Trans-2-Cis-8-Tetradecadienoyl Coenzyme A [mitochondrion] + H2O [mitochondrion]
   Genes: Ehhadh

146. Enoyl Coenzyme A Hydratase
   Trans-2-Cis-8-Tetradecadienoyl Coenzyme A [mitochondrion] + H2O [mitochondrion] + 0.000219595 prot_A0A0G2JER1 [cytoplasm] → (3S)-3-Hydroxy-Cis-8-Tetradecenoyl Coenzyme A [mitochondrion]
   Genes: Hadhb

147. Enoyl Coenzyme A Hydratase (reversible)
   (3S)-3-Hydroxy-Cis-8-Tetradecenoyl Coenzyme A [mitochondrion] + 0.000219595 prot_A0A0G2JER1 [cytoplasm] → Trans-2-Cis-8-Tetradecadienoyl Coenzyme A [mitochondrion] + H2O [mitochondrion]
   Genes: Hadhb

148. 3-Hydroxyacyl Coenzyme A Dehydrogenase
   (3S)-3-Hydroxy-Cis-8-Tetradecenoyl Coenzyme A [mitochondrion] + NAD+ [mitochondrion] + 0.112645 prot_P51660 [cytoplasm] → 3-Oxo-Cis-8-Tetradecenoyl Coenzyme A [mitochondrion] + H+ [mitochondrion] + NADH [mitochondrion]
   Genes: Hsd17b4

149. 3-Hydroxyacyl Coenzyme A Dehydrogenase (reversible)
   3-Oxo-Cis-8-Tetradecenoyl Coenzyme A [mitochondrion] + H+ [mitochondrion] + NADH [mitochondrion] + 0.112645 prot_P51660 [cytoplasm] → (3S)-3-Hydroxy-Cis-8-Tetradecenoyl Coenzyme A [mitochondrion] + NAD+ [mitochondrion]
   Genes: Hsd17b4

150. 3-Hydroxyacyl Coenzyme A Dehydrogenase
   (3S)-3-Hydroxy-Cis-8-Tetradecenoyl Coenzyme A [mitochondrion] + NAD+ [mitochondrion] + 0.137958 prot_Q9R0Z4 [cytoplasm] → 3-Oxo-Cis-8-Tetradecenoyl Coenzyme A [mitochondrion] + H+ [mitochondrion] + NADH [mitochondrion]
   Genes: Ehhadh

151. 3-Hydroxyacyl Coenzyme A Dehydrogenase (reversible)
   3-Oxo-Cis-8-Tetradecenoyl Coenzyme A [mitochondrion] + H+ [mitochondrion] + NADH [mitochondrion] + 0.0132407 prot_Q9R0Z4 [cytoplasm] → (3S)-3-Hydroxy-Cis-8-Tetradecenoyl Coenzyme A [mitochondrion] + NAD+ [mitochondrion]
   Genes: Ehhadh

152. 3-Hydroxyacyl Coenzyme A Dehydrogenase
   (3S)-3-Hydroxy-Cis-8-Tetradecenoyl Coenzyme A [mitochondrion] + NAD+ [mitochondrion] + 0.00526876 prot_Q61425 [cytoplasm] → 3-Oxo-Cis-8-Tetradecenoyl Coenzyme A [mitochondrion] + H+ [mitochondrion] + NADH [mitochondrion]
   Genes: Hadh

153. 3-Hydroxyacyl Coenzyme A Dehydrogenase (reversible)
   3-Oxo-Cis-8-Tetradecenoyl Coenzyme A [mitochondrion] + H+ [mitochondrion] + NADH [mitochondrion] + 0.00526876 prot_Q61425 [cytoplasm] → (3S)-3-Hydroxy-Cis-8-Tetradecenoyl Coenzyme A [mitochondrion] + NAD+ [mitochondrion]
   Genes: Hadh

154. 3-Hydroxyacyl Coenzyme A Dehydrogenase
   (3S)-3-Hydroxy-Cis-8-Tetradecenoyl Coenzyme A [mitochondrion] + NAD+ [mitochondrion] + 1.87659 prot_A2AFQ2 [cytoplasm] → 3-Oxo-Cis-8-Tetradecenoyl Coenzyme A [mitochondrion] + H+ [mitochondrion] + NADH [mitochondrion]
   Genes: Hsd17b10

155. 3-Hydroxyacyl Coenzyme A Dehydrogenase (reversible)
   3-Oxo-Cis-8-Tetradecenoyl Coenzyme A [mitochondrion] + H+ [mitochondrion] + NADH [mitochondrion] + 1.87659 prot_A2AFQ2 [cytoplasm] → (3S)-3-Hydroxy-Cis-8-Tetradecenoyl Coenzyme A [mitochondrion] + NAD+ [mitochondrion]
   Genes: Hsd17b10

156. Acetyl Coenzyme A C-Acyltransferase
   3-Oxo-Cis-8-Tetradecenoyl Coenzyme A [mitochondrion] + CoA [mitochondrion] + 1.53423 prot_Q3UKH3 [cytoplasm] → Cis-6-Dodecenoyl Coenzyme A [mitochondrion] + Acetyl Coenzyme A [mitochondrion]
   Genes: Acaa2

157. Acetyl Coenzyme A C-Acyltransferase (reversible)
   Cis-6-Dodecenoyl Coenzyme A [mitochondrion] + Acetyl Coenzyme A [mitochondrion] + 1.54188 prot_Q3UKH3 [cytoplasm] → 3-Oxo-Cis-8-Tetradecenoyl Coenzyme A [mitochondrion] + CoA [mitochondrion]
   Genes: Acaa2

158. Acetyl Coenzyme A C-Acyltransferase
   3-Oxo-Cis-8-Tetradecenoyl Coenzyme A [mitochondrion] + CoA [mitochondrion] + 0.673437 prot_A0A0G2JER1 [cytoplasm] → Cis-6-Dodecenoyl Coenzyme A [mitochondrion] + Acetyl Coenzyme A [mitochondrion]
   Genes: Hadhb

159. Acetyl Coenzyme A C-Acyltransferase (reversible)
   Cis-6-Dodecenoyl Coenzyme A [mitochondrion] + Acetyl Coenzyme A [mitochondrion] + 0.408081 prot_A0A0G2JER1 [cytoplasm] → 3-Oxo-Cis-8-Tetradecenoyl Coenzyme A [mitochondrion] + CoA [mitochondrion]
   Genes: Hadhb

160. Acetyl Coenzyme A C-Acyltransferase
   3-Oxo-Cis-8-Tetradecenoyl Coenzyme A [mitochondrion] + CoA [mitochondrion] + 0.00405221 prot_Q8BMS1 [cytoplasm] → Cis-6-Dodecenoyl Coenzyme A [mitochondrion] + Acetyl Coenzyme A [mitochondrion]
   Genes: Hadha

161. Acetyl Coenzyme A C-Acyltransferase (reversible)
   Cis-6-Dodecenoyl Coenzyme A [mitochondrion] + Acetyl Coenzyme A [mitochondrion] + 0.00405221 prot_Q8BMS1 [cytoplasm] → 3-Oxo-Cis-8-Tetradecenoyl Coenzyme A [mitochondrion] + CoA [mitochondrion]
   Genes: Hadha

162. Acyl Coenzyme A Oxidase
   Cis-6-Dodecenoyl Coenzyme A [mitochondrion] + Oxygen [mitochondrion] + 5.60607 prot_A2A848 [cytoplasm] → Trans,Cis-Lauro-2,6-Dienoyl Coenzyme A [mitochondrion] + Hydrogen Peroxide [mitochondrion]
   Genes: Acox1

Subsystem: Fatty acid oxidation